Path2Models BMID000000140626: Reactions with no subsystem (part 4 of 4)
Organism: Ethanoligenens harbinense (strain DSM 18485 / JCM 12961 / CGMCC 1.5033 / YUAN-3)
524 reactions and 316 genes.

405. MNXR63885_i, EC 2.4.1.1
   phosphate + alpha-D-glucose <-> alpha-D-glucose 1-phosphate(2-) + alpha-D-glucose  (intracellular)
   Genes: MetaCyc_GIWT_2037_MONOMER or MetaCyc_GIWT_2652_MONOMER

406. MNXR62020_i, EC 3.2.1.20
   H2O + alpha-D-glucose <-> alpha-D-glucose + alpha-D-glucose  (intracellular)
   Genes: MetaCyc_GIWT_761_MONOMER

407. MNXR14493_i, EC 3.2.1.107, 3.2.1.20, 3.2.1.22, 3.2.1.48, 3.2.1.84
   H2O + alpha-maltose <-> 2 alpha-D-glucose  (intracellular)
   Genes: MetaCyc_GIWT_761_MONOMER

408. MNXR61734_i, EC 3.2.1.1, 3.2.1.98
   H2O + alpha-D-glucose <-> alpha-maltohexaose + alpha-D-glucose  (intracellular)
   Genes: MetaCyc_GIWT_766_MONOMER or MetaCyc_GIWT_767_MONOMER or MetaCyc_GIWT_1339_MONOMER or MetaCyc_GIWT_1827_MONOMER or MetaCyc_GIWT_2038_MONOMER

409. MNXR61869_i, EC 3.2.1.1
   H2O + alpha-D-glucose <-> alpha-maltopentaose + alpha-D-glucose  (intracellular)
   Genes: MetaCyc_GIWT_766_MONOMER or MetaCyc_GIWT_767_MONOMER or MetaCyc_GIWT_1339_MONOMER or MetaCyc_GIWT_1827_MONOMER or MetaCyc_GIWT_2038_MONOMER

410. MNXR14470_i, EC 3.2.1.-, 3.2.1.20, 3.2.1.3
   H2O + nigerose <-> 2 alpha-D-glucose  (intracellular)
   Genes: MetaCyc_GIWT_10_MONOMER or MetaCyc_GIWT_108_MONOMER or MetaCyc_GIWT_455_MONOMER or MetaCyc_GIWT_495_MONOMER or MetaCyc_GIWT_773_MONOMER or MetaCyc_GIWT_774_MONOMER or MetaCyc_GIWT_863_MONOMER or MetaCyc_GIWT_908_MONOMER or MetaCyc_GIWT_918_MONOMER or MetaCyc_GIWT_1346_MONOMER or MetaCyc_GIWT_1409_MONOMER or MetaCyc_GIWT_1490_MONOMER or MetaCyc_GIWT_1638_MONOMER or MetaCyc_GIWT_1892_MONOMER or MetaCyc_GIWT_2436_MONOMER or MetaCyc_GIWT_2738_MONOMER or MetaCyc_GIWT_2815_MONOMER

411. MNXR61972_i, EC 2.4.1.21
   ADP + alpha-D-glucose <-> ADP-D-glucose + alpha-D-glucose  (intracellular)
   Genes: MetaCyc_GIWT_2036_MONOMER

412. MNXR22483_i, EC 2.4.1.25
   a long-linear glucan + alpha-D-glucose <-> a short glucan  (intracellular)
   Genes: MetaCyc_GIWT_2653_MONOMER

413. MNXR22480_i, EC 3.2.1.1
   H2O + a long-linear glucan <-> a short glucan  (intracellular)
   Genes: MetaCyc_GIWT_766_MONOMER or MetaCyc_GIWT_767_MONOMER or MetaCyc_GIWT_1339_MONOMER or MetaCyc_GIWT_1827_MONOMER or MetaCyc_GIWT_2038_MONOMER

414. MNXR61970_i, EC 2.4.1.18
   alpha-D-glucose <-> glycogen  (intracellular)
   Genes: MetaCyc_GIWT_2033_MONOMER

415. MNXR61973_i, EC 2.4.1.1
   limit dextrin + alpha-D-glucose 1-phosphate(2-) <-> glycogen + phosphate  (intracellular)
   Genes: MetaCyc_GIWT_2037_MONOMER or MetaCyc_GIWT_2652_MONOMER

416. MNXR37145_i, EC 2.4.1.1
   alpha-maltotetraose + alpha-D-glucose 1-phosphate(2-) <-> glycogen + phosphate  (intracellular)
   Genes: MetaCyc_GIWT_2037_MONOMER or MetaCyc_GIWT_2652_MONOMER

417. MNXR37839_i, EC 2.4.1.1
   alpha-D-glucose 1-phosphate(2-) <-> a debranched limit dextrin + phosphate  (intracellular)
   Genes: MetaCyc_GIWT_2037_MONOMER or MetaCyc_GIWT_2652_MONOMER

418. MNXR63884_i, EC 3.2.1.33
   H2O + limit dextrin <-> alpha-maltotetraose + a debranched limit dextrin  (intracellular)

419. MNXR39737_i, EC 2.4.1.1
   alpha-maltotriose + alpha-D-glucose 1-phosphate(2-) <-> alpha-maltotetraose + phosphate  (intracellular)
   Genes: MetaCyc_GIWT_2037_MONOMER or MetaCyc_GIWT_2652_MONOMER

420. MNXR37560_i, EC 2.4.1.1
   a linear malto-oligosaccharide + phosphate <-> a linear malto-oligosaccharide + alpha-D-glucose 1-phosphate(2-)  (intracellular)
   Genes: MetaCyc_GIWT_2037_MONOMER or MetaCyc_GIWT_2652_MONOMER

421. MNXR37629_i, EC 2.4.1.1
   a long-linear glucan + phosphate <-> a long-linear glucan + alpha-D-glucose 1-phosphate(2-)  (intracellular)
   Genes: MetaCyc_GIWT_2037_MONOMER or MetaCyc_GIWT_2652_MONOMER

422. MNXR37313_i
   beta-D-glucose 1-phosphate(2-) <-> alpha-D-glucose 1-phosphate(2-)  (intracellular)

423. MNXR62592_i, EC 2.4.1.25
   alpha-maltotriose + glucan <-> D-glucopyranose + glucan  (intracellular)
   Genes: MetaCyc_GIWT_2653_MONOMER

424. MNXR63104_i, EC 3.2.1.21
   H2O + neolinustatin <-> beta-D-glucose + lotaustralin  (intracellular)
   Genes: MetaCyc_GIWT_919_MONOMER

425. MNXR20373_i, EC 2.7.1.6
   H(+) + alpha-D-galactose 1-phosphate(2-) + ADP <-> ATP + alpha-D-galactose  (intracellular)
   Genes: MetaCyc_GIWT_776_MONOMER or MetaCyc_GIWT_1825_MONOMER

426. MNXR21524_i, EC 3.2.1.22
   stachyose + H2O <-> alpha-D-galactose + raffinose  (intracellular)
   Genes: MetaCyc_GIWT_920_MONOMER or MetaCyc_GIWT_1821_MONOMER

427. MNXR8754_i, EC 5.1.3.3, 5.1.3.-
   beta-D-galactose <-> alpha-D-galactose  (intracellular)
   Genes: MetaCyc_GIWT_2355_MONOMER or MetaCyc_GIWT_775_MONOMER

428. MNXR62547_i, EC 3.2.1.22
   A + alpha-D-galactose <-> H2O + alpha-D-galactoside  (intracellular)
   Genes: MetaCyc_GIWT_920_MONOMER or MetaCyc_GIWT_1821_MONOMER

429. MNXR63976_i, EC 3.2.1.86
   H2O + methyl β-D-glucoside 6-phosphate <-> methanol + beta-D-glucose 6-phosphate(2-)  (intracellular)
   Genes: MetaCyc_GIWT_861_MONOMER

430. MNXR19759_i, EC 3.2.1.26
   beta-D-fructofuranose + beta-D-glucose 6-phosphate(2-) <-> sucrose 6(F)-phosphate(2-) + H2O  (intracellular)
   Genes: MetaCyc_GIWT_849_MONOMER

431. MNXR21002_i, EC 3.1.1.1
   H(+) + methanol + indole-3-acetate <-> methyl indole-3-acetate + H2O  (intracellular)
   Genes: MetaCyc_GIWT_329_MONOMER

432. MNXR24752_i, EC 3.1.1.1
   H(+) + methanol + salicylate <-> methyl salicylate + H2O  (intracellular)
   Genes: MetaCyc_GIWT_329_MONOMER

433. MNXR62209_i, EC 3.1.1.1
   H2O + methyl (-)-jasmonate <-> H(+) + methanol + jasmonate  (intracellular)
   Genes: MetaCyc_GIWT_329_MONOMER

434. RXN-14026
   CMP + H2O <-> cytidine + phosphate  (intracellular)
   Genes: MetaCyc_GIWT_2354_MONOMER or MetaCyc_GIWT_2827_MONOMER

435. MNXR63859_i, EC 3.1.11.5
   double-stranded DNA <-> a 5'-phosphooligonucleotide  (intracellular)
   Genes: MetaCyc_GIWT_788_MONOMER

436. MNXR61980_i, EC 2.3.1.46
   CoA + O-succinyl-L-homoserinate(1-) <-> L-homoserine zwitterion + succinyl-CoA  (intracellular)
   Genes: MetaCyc_GIWT_785_MONOMER

437. MNXR22021_i, EC 3.1.1.1
   H2O + salicyl-6-hydroxy-2-cyclohexene-on-oyl <-> H(+) + salicyl alcohol + 6-hydroxy-2-cyclohexen-one-carboxylate  (intracellular)
   Genes: MetaCyc_GIWT_329_MONOMER

438. MNXR22022_i, EC 3.1.1.1
   H2O + benzyl-6-hydroxy-2-cyclohexene-on-oyl <-> H(+) + benzyl alcohol + 6-hydroxy-2-cyclohexen-one-carboxylate  (intracellular)
   Genes: MetaCyc_GIWT_329_MONOMER

439. benzoyl-CoA:benzyl alcohol O-benzoyltransferase, EC 2.3.1.196
   CoA + benzyl benzoate <-> benzoyl-CoA + benzyl alcohol  (intracellular)

440. MNXR9766_i, EC 3.1.2.23
   H2O + benzoyl-CoA <-> H(+) + CoA + benzoate  (intracellular)

441. MNXR21353_i
   H2O + benzyl benzoate <-> H(+) + benzoate + benzyl alcohol  (intracellular)

442. MNXR24087_i, EC 3.1.3.-
   H2O + a protein L-serine phosphate <-> a [protein]-L-serine + phosphate  (intracellular)
   Genes: MetaCyc_GIWT_2153_MONOMER

443. MNXR19875_i, EC 3.4.21.116
   a SpoIVB peptidase Precursor <-> a SpoIVB peptidase  (intracellular)
   Genes: MetaCyc_GIWT_729_MONOMER

444. MNXR48354_i, EC 5.4.99.12
   a tRNA pseudouridine38-40 <-> a tRNA uridine38-40  (intracellular)
   Genes: MetaCyc_GIWT_716_MONOMER or MetaCyc_GIWT_1047_MONOMER or MetaCyc_GIWT_1564_MONOMER or MetaCyc_GIWT_2853_MONOMER

445. MNXR62269_i, EC 2.7.8.-
   UDP-N-acetylmuramoyl-L-alanyl-D-glutamyl-6-carboxy-L-lysyl-D-alanyl-D-alanine + trans,octacis-decaprenyl phosphate <-> N-acetylmuramoyl-pentapeptide-diphospho-decaprenol + UMP(2-)  (intracellular)
   Genes: MetaCyc_GIWT_2095_MONOMER

446. MNXR62270_i, EC 2.4.1.227
   H(+) + N-acetylglucosamine--N-acetylmuramyl-(pentapeptide) pyrophosphoryl-decaprenol + UDP <-> N-acetylmuramoyl-pentapeptide-diphospho-decaprenol + UDP-N-acetyl-alpha-D-glucosamine(2-)  (intracellular)
   Genes: MetaCyc_GIWT_470_MONOMER

447. MNXR62354_i, EC 2.4.1.227
   H(+) + N-acetylmuramoyl-L-alanyl-D-glutamyl-L-lysyl-D-alanine-diphosphoundecaprenyl-N-acetylglucosamine + UDP <-> N-acetylmuramoyl-L-alanyl-γ-D-glutamyl-L-lysyl- D-alanyl-diphosphoundecaprenol + UDP-N-acetyl-alpha-D-glucosamine(2-)  (intracellular)
   Genes: MetaCyc_GIWT_470_MONOMER

448. MNXR37391_i, EC 2.7.8.13
   ditrans,octacis-undecaprenyl phosphate + UDP-N-acetylmuramoyl-L-alanyl-γ-D-glutamyl-L-lysyl-D-alanine <-> N-acetylmuramoyl-L-alanyl-γ-D-glutamyl-L-lysyl- D-alanyl-diphosphoundecaprenol + UMP(2-)  (intracellular)
   Genes: MetaCyc_GIWT_2095_MONOMER

449. RXN-14025
   UMP(2-) + H2O <-> uridine + phosphate  (intracellular)
   Genes: MetaCyc_GIWT_2354_MONOMER or MetaCyc_GIWT_2827_MONOMER

450. MNXR36198_i, EC 2.7.8.13
   UDP-N-acetylmuramoyl-L-alanyl-gamma-D-glutamyl-L-lysyl-D-alanyl-D-alanine(3-) + ditrans,octacis-undecaprenyl phosphate <-> undecaprenyldiphosphonato-N-acetylmuramoyl-L-alanyl-D-gamma-glutamyl-L-lysyl-D-alanyl-D-alanine + UMP(2-)  (intracellular)
   Genes: MetaCyc_GIWT_2095_MONOMER

451. MNXR61617_i, EC 2.7.8.6
   UMP(2-) + α-D-galactosyl-diphosphoundecaprenol <-> ditrans,octacis-undecaprenyl phosphate + UDP-alpha-D-galactose  (intracellular)
   Genes: MetaCyc_GIWT_1137_MONOMER or MetaCyc_GIWT_2730_MONOMER

452. UDP-N-acetyl-D-glucosamine:undecaprenyl-phosphate N-acetyl-D-glucosamine phosphotransferase, EC 2.7.8.33
   UDP-N-acetyl-alpha-D-glucosamine(2-) + ditrans,octacis-undecaprenyl phosphate <-> N-acetyl-D-glucosaminyldiphospho-ditrans,octacis-undecaprenol + UMP(2-)  (intracellular)
   Genes: MetaCyc_GIWT_242_MONOMER

453. UDP-N-acetyl-D-mannosamine:N-acetyl-beta-D-glucosaminyldiphosphoundecaprenol beta-1,4-N-acetylmannosaminyltransferase, EC 2.4.1.187
   H(+) + UDP + N-acetyl-beta-D-mannosaminyl-(1->4)-N-acetyl-D-glucosaminyl undecaprenyl diphosphate <-> N-acetyl-D-glucosaminyldiphospho-ditrans,octacis-undecaprenol + UDP-N-acetyl-alpha-D-mannosamine  (intracellular)
   Genes: MetaCyc_GIWT_1512_MONOMER

454. MNXR64195_i, EC 2.7.8.-
   a prenyl-P-P-GlcNAc-ManNAc-P-Gro-(P-Gro)m-(Glc)n + peptidoglycan <-> a peptidoglycan-P-GlcNAc-ManNAc-P-Gro-(P-Gro)m(Glc)n + ditrans,octacis-undecaprenyl phosphate  (intracellular)

455. MNXR20475_i, EC 2.7.1.95
   H(+) + a kanamycin-3-phosphate + ADP <-> kanamycins + ATP  (intracellular)
   Genes: MetaCyc_GIWT_2078_MONOMER

456. MNXR24190_i, EC 6.5.1.-
   a 3' half-tRNA molecule with a hydroxyl on its 5' end <-> a ligated tRNA  (intracellular)
   Genes: MetaCyc_GIWT_2071_MONOMER

457. MNXR22478_i, EC 3.2.1.1
   starch + H2O <-> a large-branched glucan  (intracellular)
   Genes: MetaCyc_GIWT_766_MONOMER or MetaCyc_GIWT_767_MONOMER or MetaCyc_GIWT_1339_MONOMER or MetaCyc_GIWT_1827_MONOMER or MetaCyc_GIWT_2038_MONOMER

458. MNXR49662_i, EC 3.2.1.4
   cellodextrin <-> cellulose + H2O  (intracellular)
   Genes: MetaCyc_GIWT_10_MONOMER or MetaCyc_GIWT_108_MONOMER or MetaCyc_GIWT_455_MONOMER or MetaCyc_GIWT_495_MONOMER or MetaCyc_GIWT_773_MONOMER or MetaCyc_GIWT_774_MONOMER or MetaCyc_GIWT_863_MONOMER or MetaCyc_GIWT_908_MONOMER or MetaCyc_GIWT_918_MONOMER or MetaCyc_GIWT_1346_MONOMER or MetaCyc_GIWT_1409_MONOMER or MetaCyc_GIWT_1490_MONOMER or MetaCyc_GIWT_1638_MONOMER or MetaCyc_GIWT_1892_MONOMER or MetaCyc_GIWT_2436_MONOMER or MetaCyc_GIWT_2738_MONOMER or MetaCyc_GIWT_2815_MONOMER

459. S-(2-Hydroxyacyl)glutathione hydrolase, EC 3.1.2.6
   H2O + S-(2-hydroxyacyl)glutathione <-> glutathione + 2-hydroxy carboxylate  (intracellular)
   Genes: MetaCyc_GIWT_266_MONOMER or MetaCyc_GIWT_347_MONOMER

460. MNXR20028_i, EC 4.2.99.18
   a 3'-terminal unsaturated sugar + a 5'-phosphopolynucleotide <-> a DNA containing abasic site  (intracellular)
   Genes: MetaCyc_GIWT_2564_MONOMER or MetaCyc_GIWT_2800_MONOMER

461. MNXR62102_i, EC 2.5.1.17
   ATP + cob(I)yrinate a,c-diamide <-> adenosylcob(III)yrinate a,c-diamide + triphosphate(4-)  (intracellular)
   Genes: MetaCyc_GIWT_2005_MONOMER

462. MNXR24138_i, EC 4.2.99.18
   a DNA containing a apyrimidinic site <-> a damaged DNA pyrimidine  (intracellular)
   Genes: MetaCyc_GIWT_2564_MONOMER or MetaCyc_GIWT_2800_MONOMER

463. MNXR55552_i, EC 2.7.6.5
   H(+) + guanosine 3',5'-bis(diphosphate) + AMP <-> ATP + GDP(2-)  (intracellular)
   Genes: MetaCyc_GIWT_344_MONOMER

464. MNXR63988_i, EC 1.17.4.-
   H2O + dGDP + an oxidized NrdH glutaredoxin-like protein <-> GDP(2-) + a reduced NrdH glutaredoxin-like protein  (intracellular)

465. MNXR62119_i, EC 1.17.4.-
   CDP + an oxidized NrdH glutaredoxin-like protein <-> H2O + dCDP + a reduced NrdH glutaredoxin-like protein  (intracellular)

466. MNXR63986_i, EC 1.17.4.-
   UDP + a reduced NrdH glutaredoxin-like protein <-> H2O + dUDP + an oxidized NrdH glutaredoxin-like protein  (intracellular)

467. MNXR63987_i, EC 1.17.4.-
   H2O + dADP + an oxidized NrdH glutaredoxin-like protein <-> ADP + a reduced NrdH glutaredoxin-like protein  (intracellular)

468. MNXR24194_i, EC 5.99.1.-
   a DNA segment <-> a DNA segment in reverse orientation  (intracellular)
   Genes: MetaCyc_GIWT_1831_MONOMER or MetaCyc_GIWT_1992_MONOMER

469. MNXR20180_i, EC 1.3.8.1
   crotonoyl-CoA(4-) + a reduced electron-transfer flavoprotein <-> an oxidized electron-transfer flavoprotein + butanoyl-CoA  (intracellular)

470. MNXR20037_i, EC 5.3.3.14
   a cis-Δ3-decenoyl-[acp] <-> a trans-Δ2-decenoyl-[acp]  (intracellular)

471. MNXR19561_i, EC 2.7.10.1, 2.7.10.2
   H(+) + ADP + a protein-L-tyrosine phosphate <-> ATP + a [protein]-L-tyrosine  (intracellular)
   Genes: MetaCyc_GIWT_2729_MONOMER

472. MNXR20666_i, EC 3.1.3.48
   H2O + a protein-L-tyrosine phosphate <-> a [protein]-L-tyrosine + phosphate  (intracellular)
   Genes: MetaCyc_GIWT_1924_MONOMER or MetaCyc_GIWT_2064_MONOMER or MetaCyc_GIWT_2699_MONOMER

473. MNXR2316_i, EC 6.3.3.2
   (6R)-5,10-methenyltetrahydrofolate + ADP + phosphate <-> (6S)-5-formyltetrahydrofolate(2-) + ATP  (intracellular)
   Genes: MetaCyc_GIWT_1506_MONOMER

474. MNXR61793_i, EC 3.4.22.40
   H2O + bleomycin <-> a deamido-bleomycin  (intracellular)
   Genes: MetaCyc_GIWT_172_MONOMER

475. MNXR61732_i, EC 3.2.1.96
   H2O + a glycopeptide-D-mannosyl-N4-(N-acetyl-D-glucosaminyl)2-asparagine <-> a glycopeptide-D-mannosyl-N4-N-acetyl-D-glucosamine + N-acetyl-D-glucosamine-asparagine  (intracellular)
   Genes: MetaCyc_GIWT_1466_MONOMER

476. MNXR10991_i, EC 3.5.2.2
   H(+) + N-carbamoylglycine <-> hydantoin + H2O  (intracellular)
   Genes: MetaCyc_GIWT_1201_MONOMER

477. MNXR61746_i, EC 3.4.11.4
   H2O + tripeptide <-> an L-amino acid + dipeptide  (intracellular)
   Genes: MetaCyc_GIWT_2587_MONOMER

478. beta-Lactamhydrolase, EC 3.5.2.6
   beta-lactam + H2O <-> a substituted β-amino acid  (intracellular)
   Genes: MetaCyc_GIWT_590_MONOMER or MetaCyc_GIWT_979_MONOMER or MetaCyc_GIWT_2701_MONOMER

479. MNXR23438_i
   H2O + 7H-purine <-> 2 H(+) + 8-hydroxypurine  (intracellular)

480. MNXR23439_i
   H2O + 8-hydroxypurine <-> 6,8-dihydroxypurine  (intracellular)

481. MNXR23436_i
   H2O + hypoxanthine <-> 6,8-dihydroxypurine  (intracellular)

482. MNXR63612_i
   H2O + 6,8-dihydroxypurine <-> 4 H(+) + urate  (intracellular)

483. MNXR63873_i, EC 2.7.7.-
   single-stranded DNA <-> a short RNA Segment  (intracellular)
   Genes: MetaCyc_GIWT_1084_MONOMER

484. MNXR49336_i, EC 5.2.1.8
   peptidylproline (ω = 180) <-> peptidylproline (ω = 0)  (intracellular)
   Genes: MetaCyc_GIWT_2318_MONOMER or MetaCyc_GIWT_2676_MONOMER

485. MNXR62124_i
   (S)-4,5-dihydroxypentane-2,3-dione <-> (2R,4S)-2-methyl-2,4-dihydroxydihydrofuran-3-one  (intracellular)

486. MNXR62125_i
   H2O + (2R,4S)-2-methyl-2,4-dihydroxydihydrofuran-3-one <-> (2R,4S)-2-methyltetrahydrofuran-2,3,3,4-tetrol  (intracellular)

487. MNXR62348_i, EC 3.4.16.4
   a peptidoglycan dimer (meso-diaminopimelate containing) + 2 H2O <-> a peptidoglycan with D,D cross-links (meso-diaminopimelate containing) + 2 D-alanine zwitterion + Undecaprenyl diphosphate  (intracellular)
   Genes: MetaCyc_GIWT_312_MONOMER or MetaCyc_GIWT_1178_MONOMER

488. MNXR62358_i, EC 3.4.16.4
   H(+) + a peptidoglycan with D,D cross-link (E. faecium) + 4 D-alanine zwitterion + Undecaprenyl diphosphate <-> 2 a peptidoglycan dimer (E. faeciums) + 3 H2O  (intracellular)
   Genes: MetaCyc_GIWT_312_MONOMER or MetaCyc_GIWT_1178_MONOMER

489. MNXR62357_i, EC 2.4.1.129
   H(+) + a peptidoglycan dimer (E. faeciums) + Undecaprenyl diphosphate <-> 2 N-acetylmuramoyl-L-alanyl-D-isoglutaminyl-N-(β-D-asparaginyl)-L-lysyl-D-alanyl-D-alanine-diphosphoundecaprenyl-N-acetylglucosamine  (intracellular)
   Genes: MetaCyc_GIWT_1553_MONOMER or MetaCyc_GIWT_2098_MONOMER or MetaCyc_GIWT_2209_MONOMER or MetaCyc_GIWT_2816_MONOMER

490. MNXR62278_i, EC 3.4.16.4
   H(+) + a peptidoglycan with D,D cross-link (S. aureus) + 4 D-alanine zwitterion + Undecaprenyl diphosphate <-> 2 a peptidoglycan dimer (S. aureus) + 3 H2O  (intracellular)
   Genes: MetaCyc_GIWT_312_MONOMER or MetaCyc_GIWT_1178_MONOMER

491. MNXR62347_i, EC 2.4.1.129
   H(+) + a peptidoglycan dimer (S. aureus) + Undecaprenyl diphosphate <-> 2 undecaprenyldiphospho-N-acetyl-(N-acetylglucosaminyl)muramoyl-L-alanyl-D-isoglutaminyl-(glycyl)5-L-lysyl-D-alanyl-D-alanine  (intracellular)
   Genes: MetaCyc_GIWT_1553_MONOMER or MetaCyc_GIWT_2098_MONOMER or MetaCyc_GIWT_2209_MONOMER or MetaCyc_GIWT_2816_MONOMER

492. MNXR21182_i
   4 H2O + 2 a peptidoglycan dimer (mycobacteria) <-> H(+) + a peptidoglycan with D,D cross-links (mycobacteria) + 4 D-alanine zwitterion + ω, mono-trans,octa-cis-decaprenyl diphosphate  (intracellular)
   Genes: MetaCyc_GIWT_2816_MONOMER

493. MNXR21372_i, EC 2.4.1.-
   H(+) + ω, mono-trans,octa-cis-decaprenyl diphosphate + a peptidoglycan dimer (mycobacteria) <-> 2 N-acetylglucosamine--N-acetylmuramyl-(pentapeptide) pyrophosphoryl-decaprenol  (intracellular)
   Genes: MetaCyc_GIWT_2816_MONOMER

494. MNXR21181_i
   4 H2O + 2 a peptidoglycan dimer (mycobacteria) <-> H(+) + a peptidoglycan with L,D cross-links (mycobacteria) + 4 D-alanine zwitterion + ω, mono-trans,octa-cis-decaprenyl diphosphate  (intracellular)

495. MNXR62356_i, EC 3.4.16.-
   H(+) + a peptidoglycan tetramer with L,D cross-links (L-lys-D-Asn-L-Lys) + 4 D-alanine zwitterion + Undecaprenyl diphosphate <-> 2 a peptidoglycan dimer (tetrapeptide) + 3 H2O  (intracellular)

496. MNXR35070_i, EC 3.4.17.14
   D-alanine zwitterion + UDP-N-acetylmuramoyl-L-alanyl-γ-D-glutamyl-L-lysyl-D-alanine <-> UDP-N-acetylmuramoyl-L-alanyl-gamma-D-glutamyl-L-lysyl-D-alanyl-D-alanine(3-) + H2O  (intracellular)

497. MNXR26369_i, EC 6.3.2.10
   H(+) + UDP-N-acetylmuramoyl-L-alanyl-gamma-D-glutamyl-L-lysyl-D-alanyl-D-alanine(3-) + ADP + phosphate <-> ATP + D-alanyl-D-alanine + UDP-N-acetylmuramoyl-L-alanyl-D-gamma-glutamyl-L-lysine(3-)  (intracellular)
   Genes: MetaCyc_GIWT_2096_MONOMER

498. MNXR19851_i, EC 3.4.16.4
   D-alanine zwitterion + a N-acetylglucosamine--N-acetylmuramyl-(tetrapeptide) pyrophosphoryl-undecaprenol <-> a lipid II + H2O  (intracellular)
   Genes: MetaCyc_GIWT_312_MONOMER or MetaCyc_GIWT_1178_MONOMER

499. MNXR61525_i, EC 2.4.1.129
   undecaprenyldiphosphonato-N-acetyl-(N-acetylglucosaminyl)muramoyl-L-alanyl-gamma-D-glutamyl-L-lysyl-D-alanyl-D-alanine + peptidoglycan <-> peptidoglycan + Undecaprenyl diphosphate  (intracellular)
   Genes: MetaCyc_GIWT_1553_MONOMER or MetaCyc_GIWT_2098_MONOMER or MetaCyc_GIWT_2209_MONOMER or MetaCyc_GIWT_2816_MONOMER

500. MNXR61699_i, EC 3.2.1.17
   H2O + peptidoglycan <-> N-acetyl-D-glucosamine + a peptidoglycan with cleaved N-acetyl-glucosamine  (intracellular)
   Genes: MetaCyc_GIWT_1229_MONOMER

501. MNXR63920_i, EC 2.4.1.129
   H(+) + a peptidoglycan dimer (meso-diaminopimelate containing) + Undecaprenyl diphosphate <-> 2 N-acetylmuramoyl-L-alanyl-D-glutamyl-meso-2,6-diaminopimelyl-D-alanyl-D-alanine-diphosphoundecaprenyl-N-acetylglucosamine  (intracellular)
   Genes: MetaCyc_GIWT_1553_MONOMER or MetaCyc_GIWT_2098_MONOMER or MetaCyc_GIWT_2209_MONOMER or MetaCyc_GIWT_2816_MONOMER

502. MNXR20571_i, EC 5.1.3.8
   an N-acyl-D-mannosamine <-> an N-acyl-D-glucosamine  (intracellular)
   Genes: MetaCyc_GIWT_858_MONOMER or MetaCyc_GIWT_927_MONOMER

503. MNXR20792_i
   (S)-4,5-dihydroxypentane-2,3-dione <-> (2S,4S)-2-methyl-2,4-dihydroxydihydrofuran-3-one  (intracellular)

504. MNXR20794_i
   H2O + (2S,4S)-2-methyl-2,4-dihydroxydihydrofuran-3-one <-> (2S,4S)-2-methyl-2,3,3,4-tetrahydroxytetrahydrofuran  (intracellular)

505. MNXR63002_i
   2-Hydroxy-2,4-pentadienoate <-> (3Z)-2-oxopent-3-enoate  (intracellular)

506. MNXR22400_i
   cyclic- 3,4-O-oxalyl-L-threonate <-> cyclic-2,3-O-oxalyl-L-threonate  (intracellular)

507. MNXR22398_i
   2,3-diketogulonate <-> 2-carboxy-L-xylonolactone  (intracellular)

508. MNXR22399_i
   H2O + 2-carboxy-L-xylonolactone <-> H(+) + 2-carboxy-L-threo-pentonate  (intracellular)

509. MNXR61838_i, EC 5.99.1.3
   ATP + double-stranded DNA <-> a negatively supercoiled DNA + ADP + phosphate  (intracellular)
   Genes: MetaCyc_GIWT_6_MONOMER or MetaCyc_GIWT_7_MONOMER or MetaCyc_GIWT_2333_MONOMER or MetaCyc_GIWT_2334_MONOMER

510. MNXR20040_i, EC 5.99.1.2
   a negatively supercoiled DNA <-> a relaxed DNA  (intracellular)
   Genes: MetaCyc_GIWT_1537_MONOMER or MetaCyc_GIWT_1943_MONOMER or MetaCyc_GIWT_319_MONOMER

511. MNXR62026_i, EC 2.1.2.9
   (6S)-5,6,7,8-tetrahydrofolate + N-formylmethionyl-tRNA(fMet) <-> 10-formyltetrahydrofolate(2-) + L-methionyl-tRNA(fMet)  (intracellular)
   Genes: MetaCyc_GIWT_2156_MONOMER

512. MNXR19655_i, EC 3.1.22.4
   DNA combined with exogenous DNA to form a recombinational junction <-> resolution of recombinational junction formation of two intact strands  (intracellular)
   Genes: MetaCyc_GIWT_21_MONOMER or MetaCyc_GIWT_1055_MONOMER

513. MNXR62226_i, EC 4.1.2.25
   glycolaldehyde + 2-amino-6-(hydroxymethyl)-7,8-dihydropteridin-4-ol <-> 7,8-dihydromonapterin  (intracellular)
   Genes: MetaCyc_GIWT_2146_MONOMER

514. MNXR64194_i, EC 2.4.1.52
   a prenyl-P-P-GlcNAc-ManNAc-P-Gro-(P-Gro)m-(Glc)n + UDP <-> a prenyl-P-P-GlcNAc-ManNAc-P-Gro-(P-Gro)n + UDP-D-glucose(2-)  (intracellular)

515. MNXR24798_i, EC 2.7.8.12
   a prenyl-P-P-GlcNAc-ManNAc-P-Gro-(P-Gro)n + CDP-glycerol(2-) <-> a prenyl-P-P-GlcNAc-ManNAc-P-Gro-(P-Gro)n + CMP  (intracellular)

516. MNXR63367_i, EC 2.4.1.11
   a glucosylated glycogenin + UDP <-> a glucosylated glycogenin + UDP-D-glucose(2-)  (intracellular)
   Genes: MetaCyc_GIWT_2036_MONOMER

517. MNXR64193_i, EC 2.7.8.-
   H(+) + 6-O-(1-glycerylphosphonato)-N-acetyl-beta-D-mannosaminyl-(1->4)-N-acetyl-beta-D-glucosaminyl undecaprenyl diphosphate + CMP <-> N-acetyl-beta-D-mannosaminyl-(1->4)-N-acetyl-D-glucosaminyl undecaprenyl diphosphate + CDP-glycerol(2-)  (intracellular)

518. MNXR63871_i
   ADP + single-stranded DNA + phosphate <-> a supercoiled duplex DNA + ATP  (intracellular)
   Genes: MetaCyc_GIWT_204_MONOMER or MetaCyc_GIWT_1168_MONOMER or MetaCyc_GIWT_2338_MONOMER

519. MNXR61873_i, EC 3.1.1.29
   H2O + N-substituted aminoacyl-tRNA <-> an N-substituted amino acid + polynucleotide  (intracellular)
   Genes: MetaCyc_GIWT_2123_MONOMER

520. MNXR62606_i, EC 3.1.1.29
   H2O + Asn-tRNA(Asn) <-> 2 H(+) + L-asparagine zwitterion + tRNA(Asn)  (intracellular)
   Genes: MetaCyc_GIWT_2123_MONOMER

521. BIOMASS_REACTION
   glycine + L-tyrosine zwitterion + L-aspartate(1-) + L-lysinium(1+) + L-threonine zwitterion + L-isoleucine zwitterion + L-leucine zwitterion + L-valine zwitterion + L-argininium(1+) + L-asparagine zwitterion + glutamate(1-) + L-glutamine zwitterion + L-proline + L-histidine zwitterion + L-alanine zwitterion + L-serine + L-cysteine zwitterion + L-methionine zwitterion + L-phenylalanine + L-tryptophan zwitterion + AMP + GMP(3-) + CMP + UMP(2-) + dAMP + dGMP(2-) + dCMP(2-) + dTMP + glycogen + ATP -> ADP + phosphate + biomass  (biomass)

522. Phosphoprotein phosphohydrolase, EC 3.1.3.16
   H2O + a phosphoprotein <-> protein polypeptide chain + phosphate  (intracellular)
   Genes: MetaCyc_GIWT_2813_MONOMER

523. ATP:protein phosphotransferase, EC 2.7.1.13, 2.7.11.1, 2.7.11.10, 2.7.11.11, 2.7.11.12, 2.7.11.13, 2.7.11.17, 2.7.11.21, 2.7.11.22, 2.7.11.24, 2.7.11.25, 2.7.11.30, 2.7.11.8, 2.7.11.9, 2.7.12.1, 2.7.12.2
   ATP + protein polypeptide chain <-> a phosphoprotein + ADP  (intracellular)
   Genes: MetaCyc_GIWT_746_MONOMER or MetaCyc_GIWT_1372_MONOMER or MetaCyc_GIWT_1529_MONOMER

524. MNXR20651_i, EC 2.7.4.1
   ATP + long chain polyphosphate <-> long chain polyphosphate + ADP  (intracellular)
   Genes: MetaCyc_GIWT_2742_MONOMER